Pyrimidine synthesis in Agrobacterium tumefaciens CCNWGS0286
Subsystem of AGORA2 Agrobacterium tumefaciens CCNWGS0286, a genome-scale metabolic model of Agrobacterium tumefaciens CCNWGS0286, version 2.01. It holds 9 reactions and 15 genes.

reaction | equation | compartment | EC | gene rule | PMID
CBPS: Carbamoyl-Phosphate Synthase (Glutamine-Hydrolysing) | 2 ATP + L-glutamine + Water + Bicarbonate → 2 ADP + Carbamoyl phosphate + L-glutamate + 2 proton + hydrogenphosphate | cytosol | 6.3.5.5 | 1082932.3.1326_1.peg or 1082932.3.1335_4.peg | -
ASPCT: aspartate carbamoyltransferase | L-aspartate + Carbamoyl phosphate → N-Carbamoyl-L-aspartate + proton + hydrogenphosphate | cytosol | 2.1.3.2 | 1082932.3.262_5.peg | -
DHORTS: Dihydroorotase | (S)-dihydroorotate + Water ⇌ N-Carbamoyl-L-aspartate + proton | cytosol | 3.5.2.3 | 1082932.3.261_6.peg or 1082932.3.925_6.peg | -
CTPS2: CTP Synthase (Glutamine) | ATP + L-glutamine + Water + UTP → ADP + CTP + L-glutamate + 2 proton + hydrogenphosphate | cytosol | 6.3.4.2 | 1082932.3.543_19.peg | -
DHORD2: dihydoorotic acid dehydrogenase (quinone8) | (S)-dihydroorotate + Ubiquinone-8 → Orotate + Ubiquinol-8 | cytosol | 1.3.5.2 | 1082932.3.879_7.peg | -
OROTPT: Orotidine-5-phosphate pyrophosphate phosphoribosyltransferase | Orotate + 5-Phospho-alpha-D-ribose 1-diphosphate → Orotidine 5-phosphate + Diphosphate | cytosol | 2.4.2.10 | 1082932.3.923_13.peg | -
OMPDC: Orotidine-5-Phosphate Decarboxylase | proton + Orotidine 5-phosphate → Carbon dioxide + UMP | cytosol | 4.1.1.23 | 1082932.3.1037_14.peg | -
DHORD5: dihydroorotic acid (menaquinone-8) | (S)-dihydroorotate + Menaquinone 8 → Menaquinol 8 + Orotate | cytosol | 1.3.5.2 | 1082932.3.879_7.peg | -
YUMPS: yUMP synthetase | alpha-D-Ribose 5-phosphate + uracil ⇌ Water + Pseudouridine 5-phosphate | cytosol | 4.2.1.70 | (ATCR1_RS15910 and ATCR1_RS04735) or (ATCR1_RS19435 and ATCR1_RS03260 and unknown gene and ATCR1_RS05780 and ATCR1_RS01960 and unknown gene) | -

Genes: 1082932.3.262_5.peg, 1082932.3.1326_1.peg, 1082932.3.1335_4.peg, 1082932.3.543_19.peg, 1082932.3.879_7.peg, 1082932.3.261_6.peg, 1082932.3.925_6.peg, 1082932.3.1037_14.peg, 1082932.3.923_13.peg, ATCR1_RS15910, ATCR1_RS04735, ATCR1_RS19435, ATCR1_RS03260, ATCR1_RS05780, ATCR1_RS01960